Cardiolipin Biosynthesis CL(15:0/15:1(11Z)/16:0/26:0) (PW011526)

Organism: Saccharomyces cerevisiae S288C
Source: YMDB

Proteins
Probable 1-acyl-sn-glycerol-3-phosphate acyltransferase (SLC1, YDL052C, P33333); Glycerol-3-phosphate O-acyltransferase 1 (GPT1, YBL011W, P32784); Glycerol-3-phosphate O-acyltransferase 2 (GPT2, YKR067W, P36148); Lysophospholipid acyltransferase (ALE1, YOR175C, Q08548); CDP-diacylglycerol--glycerol-3-phosphate 3-phosphatidyltransferase (PGS1, YCL004W, P25578); Phosphatidate cytidylyltransferase (CDS1, YBR029C, P38221); Cardiolipin synthase (CRD1, YDL142C, Q07560); Lipase 5 (TGL5, YOR081C, Q12043); Lipase 4 (TGL4, YKR089C, P36165); Phosphatidylglycerophosphatase GEP4, mitochondrial (GEP4, YHR100C, P38812); Taz1p (N1NWI7); Cld1p (N1P9W4); Mitochondrial distribution and morphology protein 35 (MDM35, YKL053C-A, O60200); Mitochondrial distribution and morphology protein 10 (MDM10, YAL010C, P18409); Maintenance of mitochondrial morphology protein 1 (MMM1, YLL006W, P41800); Mitochondrial distribution and morphology protein 34 (MDM34, YGL219C, P53083); Phosphatidate cytidylyltransferase, mitochondrial (TAM41, YGR046W, P53230); Protein UPS1, mitochondrial (UPS1, YLR193C, Q05776); Lysophosphatidic acid:oleoyl-CoA acyltransferase 1 (LOA1, YPR139C, Q06508); Mitochondrial distribution and morphology protein 12 (MDM12, YOL009C, Q92328)

Metabolites
Coenzyme A; Glycerol 3-phosphate; Pyrophosphate; LPA(16:0/0:0); Cytidine triphosphate; Palmityl-CoA; Dihydroxyacetone phosphate; Cytidine monophosphate; NADPH; NADP; hexadec-2-enoyl-CoA; palmitoyl-CoA; hydron; water; phosphate; PA(16:0/16:1(9Z)); CL(15:0/15:1(11Z)/16:0/26:0); 1-MLCL(0:0/16:0/16:0/16:0); 2-MLCL(16:0/16:0/16:0/0:0); CDP-DG(15:0/15:1(11Z)); CDP-DG(16:0/26:0); PA(15:0/15:1(11Z)); PGP(15:0/15:1(11Z)); PG(15:0/15:1(11Z)); Glycerone phosphate

Reactions of these enzymes among the pathway's metabolites
1. PA(15:0/15:1(11Z)) + Hydrogen Ion + Cytidine triphosphate => Pyrophosphate + CDP-DG(15:0/15:1(11Z)); enzyme: Phosphatidate cytidylyltransferase (CDS1), Phosphatidate cytidylyltransferase, mitochondrial (TAM41)
2. CDP-DG(15:0/15:1(11Z)) + Glycerol 3-phosphate => PGP(15:0/15:1(11Z)) + Hydrogen Ion + Cytidine monophosphate; enzyme: CDP-diacylglycerol--glycerol-3-phosphate 3-phosphatidyltransferase (PGS1)
3. PGP(15:0/15:1(11Z)) + Water => Phosphate + PG(15:0/15:1(11Z)); enzyme: Phosphatidylglycerophosphatase GEP4, mitochondrial (GEP4)
4. PG(15:0/15:1(11Z)) + CDP-DG(16:0/26:0) => Cytidine monophosphate + Hydrogen Ion + CL(15:0/15:1(11Z)/16:0/26:0); enzyme: Cardiolipin synthase (CRD1)
5. CL(15:0/15:1(11Z)/16:0/26:0) => 1-MLCL(0:0/16:0/16:0/16:0); enzyme: Cld1p (N1P9W4)
6. 2-MLCL(16:0/16:0/16:0/0:0) => CL(15:0/15:1(11Z)/16:0/26:0); enzyme: Taz1p (N1NWI7)